One subsystem of AGORA2 Lactobacillus murinus ASF361, a genome-scale metabolic model of Lactobacillus murinus ASF361, version 2.01: 3 reactions and 5 genes.
Reactions are grouped by the subsystem they have in other AGORA2 strains.

1. Alanyl Aminopeptidase (Cys-Gly), EC 3.4.11.1, 3.4.11.2, 3.4.11.23, 3.4.13.-, 3.4.13.18
   L-cysteinylglycine + H2O → L-cysteine + Glycine  (cytoplasm)
   Genes: C822_RS09785 or C822_RS00885
   Rhea 28786; KEGG R00899; MetaNetX MNXR95828

2. Gamma-Glutamylcysteine Synthetase, EC 6.3.2.2
   ATP + L-cysteine + L-glutamate → ADP + gamma-L-Glutamyl-L-cysteine + H+ + phosphate  (cytoplasm)
   Genes: C822_RS10685 or C822_RS10690 or C822_RS06615
   Rhea 13288; KEGG R00894; MetaNetX MNXR100074

3. Gamma-glutamyltransferase, EC 2.3.2.2
   L-cysteinylglycine + L-glutamate → Reduced glutathione + H2O  (cytoplasm)
   MetaNetX MNXR31648

Genes: C822_RS09785, C822_RS00885, C822_RS10685, C822_RS10690, C822_RS06615

Subsystem: Glutathione metabolism